Pathway: Tyrosine metabolism - Bacillus sp. X1(2014)
KEGG pathway gst00350
Organism: Bacillus sp. X1(2014) (Prokaryotes > Bacteria > Bacilli > Bacillus)
Genes are placed on KEGG's reference pathway by orthology. The organism may not use every step.
Class: Metabolism > Amino acid metabolism

Reactions:
- L-Tyrosine <=> 3-(4-Hydroxyphenyl)pyruvate. L-Tyrosine + 2-Oxoglutarate <=> 3-(4-Hydroxyphenyl)pyruvate + L-Glutamate (R00734, EC 2.6.1.1, 2.6.1.9). Catalysed by aspartate aminotransferase: HW35_03185; histidinol-phosphate aminotransferase: HW35_03325.
- 4-Hydroxyphenylacetate => 3,4-Dihydroxyphenylacetate. 4-Hydroxyphenylacetate + Oxygen + NADH + H+ <=> 3,4-Dihydroxyphenylacetate + NAD+ + H2O (R02698, EC 1.14.14.9). Catalysed by anthranilate 3-monooxygenase (FAD) / 4-hydroxyphenylacetate 3-monooxygenase: HW35_13010; FAD reductase [NAD(P)H]: HW35_13015.
- Succinate semialdehyde => Succinate. Succinate semialdehyde + NAD+ + H2O <=> Succinate + NADH + H+ (R00713, EC 1.2.1.16). Catalysed by succinate-semialdehyde dehydrogenase / glutarate-semialdehyde dehydrogenase: gabD (HW35_06620).
- Succinate semialdehyde => Succinate. Succinate semialdehyde + NADP+ + H2O <=> Succinate + NADPH + H+ (R00714, EC 1.2.1.16, 1.2.1.79). Catalysed by succinate-semialdehyde dehydrogenase / glutarate-semialdehyde dehydrogenase: gabD.
- 3-Hydroxyphenylacetate => 3,4-Dihydroxyphenylacetate. 3-Hydroxyphenylacetate + Oxygen + NADH + H+ <=> 3,4-Dihydroxyphenylacetate + NAD+ + H2O (R03299, EC 1.14.14.9). Catalysed by anthranilate 3-monooxygenase (FAD) / 4-hydroxyphenylacetate 3-monooxygenase: HW35_13010; FAD reductase [NAD(P)H]: HW35_13015.
